# Metabolic pathways - Salmonella enterica subsp. enterica serovar Typhi P-stx-12 (part 3 of 10)
KEGG pathway sex01100
Organism: Salmonella enterica subsp. enterica serovar Typhi P-stx-12 (Prokaryotes > Bacteria > Enterobacteria > Salmonella)
The steps and any description are KEGG's general ones. This genome's genes are matched to them by orthology.
Only part of this genome's gene assignments is listed here.

Menaquinone biosynthesis, chorismate (+ polyprenyl-PP) => menaquinol (module M00116, complete in this genome):
(2) Isochorismate <=> 2-Succinyl-5-enolpyruvyl-6-hydroxy-3-cyclohexene-1-carboxylate. Isochorismate + 2-Oxoglutarate <=> 2-Succinyl-5-enolpyruvyl-6-hydroxy-3-cyclohexene-1-carboxylate + CO2 (R08165, EC 2.2.1.9). Catalysed by 2-succinyl-5-enolpyruvyl-6-hydroxy-3-cyclohexene-1-carboxylate synthase: STBHUCCB_5950.
(3) 2-Succinyl-5-enolpyruvyl-6-hydroxy-3-cyclohexene-1-carboxylate <=> (1R,6R)-6-Hydroxy-2-succinylcyclohexa-2,4-diene-1-carboxylate. 2-Succinyl-5-enolpyruvyl-6-hydroxy-3-cyclohexene-1-carboxylate <=> (1R,6R)-6-Hydroxy-2-succinylcyclohexa-2,4-diene-1-carboxylate + Pyruvate (R08166, EC 4.2.99.20). Catalysed by 2-succinyl-6-hydroxy-2,4-cyclohexadiene-1-carboxylate synthase: STBHUCCB_5960.
(4) (1R,6R)-6-Hydroxy-2-succinylcyclohexa-2,4-diene-1-carboxylate <=> 2-Succinylbenzoate. 2-Succinylbenzoate + H2O <=> (1R,6R)-6-Hydroxy-2-succinylcyclohexa-2,4-diene-1-carboxylate (R04031, EC 4.2.1.113). Catalysed by o-succinylbenzoate synthase: STBHUCCB_5980.
(5) 2-Succinylbenzoate <=> 2-Succinylbenzoyl-CoA. ATP + 2-Succinylbenzoate + CoA <=> AMP + Diphosphate + 2-Succinylbenzoyl-CoA (R04030, EC 6.2.1.26). Catalysed by o-succinylbenzoate---CoA ligase: STBHUCCB_5990.
(6) 2-Succinylbenzoyl-CoA <=> 1,4-Dihydroxy-2-naphthoyl-CoA. 2-Succinylbenzoyl-CoA <=> 1,4-Dihydroxy-2-naphthoyl-CoA + H2O (R07263, EC 4.1.3.36). Catalysed by naphthoate synthase: STBHUCCB_5970.
(7) 1,4-Dihydroxy-2-naphthoyl-CoA <=> 1,4-Dihydroxy-2-naphthoate. 1,4-Dihydroxy-2-naphthoyl-CoA + H2O <=> 1,4-Dihydroxy-2-naphthoate + CoA (R07262, EC 3.1.2.28). Catalysed by 1,4-dihydroxy-2-naphthoyl-CoA hydrolase: STBHUCCB_13240.
(8) 1,4-Dihydroxy-2-naphthoate + all-trans-Polyprenyl diphosphate <=> Demethylmenaquinol. all-trans-Polyprenyl diphosphate + 1,4-Dihydroxy-2-naphthoate <=> Demethylmenaquinol + Diphosphate + CO2 (R10757, EC 2.5.1.74). Catalysed by 1,4-dihydroxy-2-naphthoate polyprenyltransferase: STBHUCCB_37100.
(9) Demethylmenaquinol <=> Menaquinol. Demethylmenaquinol + S-Adenosyl-L-methionine <=> Menaquinol + S-Adenosyl-L-homocysteine (R09736, EC 2.1.1.163). Catalysed by demethylmenaquinone methyltransferase / 2-methoxy-6-polyprenyl-1,4-benzoquinol methylase: STBHUCCB_35150.

Ubiquinone biosynthesis, prokaryotes, chorismate (+ polyprenyl-PP) => ubiquinol (module M00117, complete in this genome):
(1) Chorismate <=> 4-Hydroxybenzoate. 4-Hydroxybenzoate + Pyruvate <=> Chorismate (R01302, EC 4.1.3.40). Catalysed by chorismate lyase: STBHUCCB_43780.
(2) 4-Hydroxybenzoate + all-trans-Polyprenyl diphosphate <=> 4-Hydroxy-3-polyprenylbenzoate. all-trans-Polyprenyl diphosphate + 4-Hydroxybenzoate <=> 4-Hydroxy-3-polyprenylbenzoate + Diphosphate (R05000, EC 2.5.1.39). Catalysed by 4-hydroxybenzoate polyprenyltransferase: STBHUCCB_43790.
(3) 4-Hydroxy-3-polyprenylbenzoate <=> 2-Polyprenylphenol. 2-Polyprenylphenol + CO2 <=> 4-Hydroxy-3-polyprenylbenzoate (R04985, EC 4.1.1.98). Catalysed by 4-hydroxy-3-polyprenylbenzoate decarboxylase: STBHUCCB_35070; flavin prenyltransferase: STBHUCCB_29670, STBHUCCB_5460.
(4) 2-Polyprenylphenol <=> 2-Polyprenyl-6-hydroxyphenol. 2-Polyprenylphenol + NADPH + H+ + Oxygen <=> 2-Polyprenyl-6-hydroxyphenol + NADP+ + H2O (R08768, EC 1.14.13.240). Catalysed by 2-polyprenylphenol 6-hydroxylase: STBHUCCB_31350.
(5) 2-Polyprenyl-6-hydroxyphenol <=> 2-Polyprenyl-6-methoxyphenol. 2-Polyprenyl-6-hydroxyphenol + S-Adenosyl-L-methionine <=> 2-Polyprenyl-6-methoxyphenol + S-Adenosyl-L-homocysteine (R08769, EC 2.1.1.222). Catalysed by 2-polyprenyl-6-hydroxyphenyl methylase / 3-demethylubiquinone-9 3-methyltransferase: STBHUCCB_6280.
(6) 2-Polyprenyl-6-methoxyphenol <=> 2-Methoxy-6-all-trans-polyprenyl-1,4-benzoquinol. 2-Polyprenyl-6-methoxyphenol + Oxygen <=> 2-Methoxy-6-all-trans-polyprenyl-1,4-benzoquinol + H2O (R12658, EC 1.14.13.-). Catalysed by 2-octaprenyl-6-methoxyphenol hydroxylase: STBHUCCB_31370.
(7) 2-Methoxy-6-all-trans-polyprenyl-1,4-benzoquinol <=> 5-Methoxy-2-methyl-3-(all-trans-polyprenyl)benzene-1,4-diol. S-Adenosyl-L-methionine + 2-Methoxy-6-all-trans-polyprenyl-1,4-benzoquinol <=> S-Adenosyl-L-homocysteine + 5-Methoxy-2-methyl-3-(all-trans-polyprenyl)benzene-1,4-diol (R09737, EC 2.1.1.201). Catalysed by demethylmenaquinone methyltransferase / 2-methoxy-6-polyprenyl-1,4-benzoquinol methylase: STBHUCCB_35150.
(8) 5-Methoxy-2-methyl-3-(all-trans-polyprenyl)benzene-1,4-diol <=> 3-Demethylubiquinol. 5-Methoxy-2-methyl-3-(all-trans-polyprenyl)benzene-1,4-diol + Reduced acceptor + Oxygen <=> 3-Demethylubiquinol + Acceptor + H2O (R12067, EC 1.14.99.60). Catalysed by 3-demethoxyubiquinol 3-hydroxylase: STBHUCCB_23260.
(9) 3-Demethylubiquinol <=> Ubiquinol. S-Adenosyl-L-methionine + 3-Demethylubiquinol <=> S-Adenosyl-L-homocysteine + Ubiquinol (R12657, EC 2.1.1.64). Catalysed by 2-polyprenyl-6-hydroxyphenyl methylase / 3-demethylubiquinone-9 3-methyltransferase: STBHUCCB_6280.

C5 isoprenoid biosynthesis, non-mevalonate pathway (module M00096, complete in this genome):
(1) D-Glyceraldehyde 3-phosphate + Pyruvate <=> 1-Deoxy-D-xylulose 5-phosphate. Pyruvate + D-Glyceraldehyde 3-phosphate <=> 1-Deoxy-D-xylulose 5-phosphate + CO2 (R05636, EC 2.2.1.7). Catalysed by 1-deoxy-D-xylulose-5-phosphate synthase: STBHUCCB_25810.
(2) 1-Deoxy-D-xylulose 5-phosphate <=> 2-C-Methyl-D-erythritol 4-phosphate. 2-C-Methyl-D-erythritol 4-phosphate + NADP+ <=> 1-Deoxy-D-xylulose 5-phosphate + NADPH + H+ (R05688, EC 1.1.1.267). Catalysed by 1-deoxy-D-xylulose-5-phosphate reductoisomerase: STBHUCCB_2420.
(3) 2-C-Methyl-D-erythritol 4-phosphate <=> 4-(Cytidine 5'-diphospho)-2-C-methyl-D-erythritol. 2-C-Methyl-D-erythritol 4-phosphate + CTP <=> 4-(Cytidine 5'-diphospho)-2-C-methyl-D-erythritol + Diphosphate (R05633, EC 2.7.7.60). Catalysed by 2-C-methyl-D-erythritol 4-phosphate cytidylyltransferase: STBHUCCB_29790.
(4) 4-(Cytidine 5'-diphospho)-2-C-methyl-D-erythritol <=> 2-Phospho-4-(cytidine 5'-diphospho)-2-C-methyl-D-erythritol. 4-(Cytidine 5'-diphospho)-2-C-methyl-D-erythritol + ATP <=> 2-Phospho-4-(cytidine 5'-diphospho)-2-C-methyl-D-erythritol + ADP (R05634, EC 2.7.1.148). Catalysed by 4-diphosphocytidyl-2-C-methyl-D-erythritol kinase: STBHUCCB_11810.
(5) 2-Phospho-4-(cytidine 5'-diphospho)-2-C-methyl-D-erythritol <=> 2-C-Methyl-D-erythritol 2,4-cyclodiphosphate. 2-Phospho-4-(cytidine 5'-diphospho)-2-C-methyl-D-erythritol <=> 2-C-Methyl-D-erythritol 2,4-cyclodiphosphate + CMP (R05637, EC 4.6.1.12). Catalysed by 2-C-methyl-D-erythritol 2,4-cyclodiphosphate synthase: STBHUCCB_29780.
(6) 2-C-Methyl-D-erythritol 2,4-cyclodiphosphate <=> 1-Hydroxy-2-methyl-2-butenyl 4-diphosphate. 2-C-Methyl-D-erythritol 2,4-cyclodiphosphate + 2 Reduced ferredoxin <=> 1-Hydroxy-2-methyl-2-butenyl 4-diphosphate + H2O + 2 Oxidized ferredoxin (R08689, EC 1.17.7.1). Catalysed by (E)-4-hydroxy-3-methylbut-2-enyl-diphosphate synthase: STBHUCCB_3630. Alternatively: 1-Hydroxy-2-methyl-2-butenyl 4-diphosphate + H2O + Oxidized flavodoxin <=> 2-C-Methyl-D-erythritol 2,4-cyclodiphosphate + Reduced flavodoxin (R10859, EC 1.17.7.3). Catalysed by (E)-4-hydroxy-3-methylbut-2-enyl-diphosphate synthase: STBHUCCB_3630.
(7) 1-Hydroxy-2-methyl-2-butenyl 4-diphosphate <=> Isopentenyl diphosphate. 1-Hydroxy-2-methyl-2-butenyl 4-diphosphate + 2 Reduced ferredoxin + 2 H+ <=> Isopentenyl diphosphate + 2 Oxidized ferredoxin + H2O (R05884, EC 1.17.7.4). Catalysed by 4-hydroxy-3-methylbut-2-en-1-yl diphosphate reductase: STBHUCCB_590.
(8) Isopentenyl diphosphate <=> Dimethylallyl diphosphate (R01123, EC 5.3.3.2). Catalysed by isopentenyl-diphosphate Delta-isomerase: STBHUCCB_31160.

Thiamine biosynthesis, prokaryotes, AIR (+ DXP/tyrosine) => TMP/TPP (module M00127, complete in this genome):
(1) Sulfur-carrier protein <=> Adenylyl-[sulfur-carrier protein]. Sulfur-carrier protein + ATP <=> Adenylyl-[sulfur-carrier protein] + Diphosphate (R07459, EC 2.7.7.73). Catalysed by sulfur carrier protein ThiS adenylyltransferase: STBHUCCB_36480.
(2) Adenylyl-[sulfur-carrier protein] <=> Thiocarboxy-[sulfur-carrier protein]. [Enzyme]-S-sulfanylcysteine + Adenylyl-[sulfur-carrier protein] + Reduced acceptor <=> AMP + Thiocarboxy-[sulfur-carrier protein] + [Enzyme]-cysteine + Acceptor (R07461, EC 2.8.1.4). Catalysed by tRNA uracil 4-sulfurtransferase: STBHUCCB_25780.
(3) New starting compound: L-Tyrosine <=> Iminoglycine. L-Tyrosine + S-Adenosyl-L-methionine + Reduced acceptor <=> Iminoglycine + 4-Cresol + 5'-Deoxyadenosine + L-Methionine + Acceptor (R10246, EC 4.1.99.19). Catalysed by 2-iminoacetate synthase: STBHUCCB_36510.
(4) 1-Deoxy-D-xylulose 5-phosphate + Iminoglycine + Thiocarboxy-[sulfur-carrier protein] <=> 2-[(2R,5Z)-2-Carboxy-4-methylthiazol-5(2H)-ylidene]ethyl phosphate. 1-Deoxy-D-xylulose 5-phosphate + Iminoglycine + Thiocarboxy-[sulfur-carrier protein] <=> 2-[(2R,5Z)-2-Carboxy-4-methylthiazol-5(2H)-ylidene]ethyl phosphate + Sulfur-carrier protein + 2 H2O (R10247, EC 2.8.1.10). Catalysed by thiazole synthase: STBHUCCB_36500.
(5) 2-[(2R,5Z)-2-Carboxy-4-methylthiazol-5(2H)-ylidene]ethyl phosphate <=> 2-(2-Carboxy-4-methylthiazol-5-yl)ethyl phosphate. Reaction R09977.
(6) New starting compound: Aminoimidazole ribotide <=> 4-Amino-2-methyl-5-(phosphooxymethyl)pyrimidine. Aminoimidazole ribotide + S-Adenosyl-L-methionine <=> 4-Amino-2-methyl-5-(phosphooxymethyl)pyrimidine + 5'-Deoxyadenosine + L-Methionine + Formate + CO (R03472, EC 4.1.99.17). Catalysed by phosphomethylpyrimidine synthase: STBHUCCB_36460.
(7) 4-Amino-2-methyl-5-(phosphooxymethyl)pyrimidine <=> 4-Amino-5-hydroxymethyl-2-methylpyrimidine diphosphate. ATP + 4-Amino-2-methyl-5-(phosphooxymethyl)pyrimidine <=> ADP + 4-Amino-5-hydroxymethyl-2-methylpyrimidine diphosphate (R04509, EC 2.7.4.7). Catalysed by hydroxymethylpyrimidine/phosphomethylpyrimidine kinase: STBHUCCB_7580.
(8) 4-Amino-5-hydroxymethyl-2-methylpyrimidine diphosphate + 2-(2-Carboxy-4-methylthiazol-5-yl)ethyl phosphate <=> Thiamin monophosphate. 4-Amino-5-hydroxymethyl-2-methylpyrimidine diphosphate + 2-(2-Carboxy-4-methylthiazol-5-yl)ethyl phosphate <=> Thiamin monophosphate + Diphosphate + CO2 (R10712, EC 2.5.1.3). Catalysed by thiamine-phosphate pyrophosphorylase: STBHUCCB_36470.
(9) Thiamin monophosphate <=> Thiamin diphosphate. ATP + Thiamin monophosphate <=> ADP + Thiamin diphosphate (R00617, EC 2.7.4.16). Catalysed by thiamine-monophosphate kinase: STBHUCCB_25840.

Deoxyribonucleotide biosynthesis, ADP/GDP/CDP/UDP => dATP/dGTP/dCTP/dUTP (module M00053, complete in this genome):
(1) ADP <=> dADP. dADP + Thioredoxin disulfide + H2O <=> Thioredoxin + ADP (R02017, EC 1.17.4.1). Catalysed by ribonucleoside-diphosphate reductase alpha chain: STBHUCCB_28500, STBHUCCB_6270; ribonucleoside-diphosphate reductase beta chain: STBHUCCB_28510, STBHUCCB_6260.
(2) dADP <=> dATP. ATP + dADP <=> ADP + dATP (R01137, EC 2.7.4.6). Catalysed by nucleoside-diphosphate kinase: STBHUCCB_3590.
(3) New starting compound: GDP <=> dGDP. dGDP + Thioredoxin disulfide + H2O <=> GDP + Thioredoxin (R02019, EC 1.17.4.1). Catalysed by ribonucleoside-diphosphate reductase alpha chain: STBHUCCB_28500, STBHUCCB_6270; ribonucleoside-diphosphate reductase beta chain: STBHUCCB_28510, STBHUCCB_6260.
(4) dGDP <=> dGTP. ATP + dGDP <=> ADP + dGTP (R01857, EC 2.7.4.6). Catalysed by nucleoside-diphosphate kinase: STBHUCCB_3590.
(5) New starting compound: CDP <=> dCDP. dCDP + Thioredoxin disulfide + H2O <=> Thioredoxin + CDP (R02024, EC 1.17.4.1). Catalysed by ribonucleoside-diphosphate reductase alpha chain: STBHUCCB_28500, STBHUCCB_6270; ribonucleoside-diphosphate reductase beta chain: STBHUCCB_28510, STBHUCCB_6260.
(6) dCDP <=> dCTP. ATP + dCDP <=> ADP + dCTP (R02326, EC 2.7.4.6). Catalysed by nucleoside-diphosphate kinase: STBHUCCB_3590.
(7) New starting compound: UDP <=> dUDP. dUDP + Thioredoxin disulfide + H2O <=> Thioredoxin + UDP (R02018, EC 1.17.4.1). Catalysed by ribonucleoside-diphosphate reductase alpha chain: STBHUCCB_28500, STBHUCCB_6270; ribonucleoside-diphosphate reductase beta chain: STBHUCCB_28510, STBHUCCB_6260.
(8) dUDP <=> dUTP. ATP + dUDP <=> ADP + dUTP (R02331, EC 2.7.4.6). Catalysed by nucleoside-diphosphate kinase: STBHUCCB_3590.

Gluconeogenesis, oxaloacetate => fructose-6P (module M00003, complete in this genome):
(1) Oxaloacetate <=> Phosphoenolpyruvate. ATP + Oxaloacetate <=> ADP + Phosphoenolpyruvate + CO2 (R00341, EC 4.1.1.49). Catalysed by phosphoenolpyruvate carboxykinase (ATP): STBHUCCB_42380.
(2) Phosphoenolpyruvate <=> 2-Phospho-D-glycerate. Reaction R00658 (STBHUCCB_30060), as in step 9 of module M00001.
(3) 2-Phospho-D-glycerate <=> 3-Phospho-D-glycerate. Reaction R01518 (STBHUCCB_22410, STBHUCCB_40260, STBHUCCB_48800), as in step 8 of module M00001.
(4) 3-Phospho-D-glycerate <=> 3-Phospho-D-glyceroyl phosphate. Reaction R01512 (STBHUCCB_31520), as in step 7 of module M00001.
(5) 3-Phospho-D-glyceroyl phosphate <=> D-Glyceraldehyde 3-phosphate. Reaction R01061 (STBHUCCB_12560), as in step 6 of module M00001.
(6) D-Glyceraldehyde 3-phosphate <=> Glycerone phosphate. Reaction R01015 (STBHUCCB_37190), as in step 5 of module M00001.
(7) Glycerone phosphate + D-Glyceraldehyde 3-phosphate <=> D-Fructose 1,6-bisphosphate. Reaction R01068 (STBHUCCB_31510, STBHUCCB_7630), as in step 4 of module M00001.
(8) D-Fructose 1,6-bisphosphate <=> D-Fructose 6-phosphate. D-Fructose 1,6-bisphosphate + H2O <=> D-Fructose 6-phosphate + Orthophosphate (R00762, EC 3.1.3.11). Catalysed by fructose-1,6-bisphosphatase II: STBHUCCB_37150; fructose-1,6-bisphosphatase I: STBHUCCB_47210.

Siroheme biosynthesis, glutamyl-tRNA => siroheme (module M00846, complete in this genome):
(1) L-Glutamyl-tRNA(Glu) <=> (S)-4-Amino-5-oxopentanoate. Reaction R04109 (STBHUCCB_11840), as in step 2 of module M00121.
(2) (S)-4-Amino-5-oxopentanoate <=> 5-Aminolevulinate. Reaction R02272 (STBHUCCB_2240), as in step 3 of module M00121.
(3) 5-Aminolevulinate <=> Porphobilinogen. Reaction R00036 (STBHUCCB_26410), as in step 4 of module M00121.
(4) Porphobilinogen <=> Hydroxymethylbilane. Reaction R00084 (STBHUCCB_35470), as in step 5 of module M00121.
(5) Hydroxymethylbilane <=> Uroporphyrinogen III. Reaction R03165 (STBHUCCB_35480), as in step 6 of module M00121.
(6) Uroporphyrinogen III <=> Precorrin 2. 2 S-Adenosyl-L-methionine + Uroporphyrinogen III <=> 2 S-Adenosyl-L-homocysteine + Precorrin 2 (R03194, EC 2.1.1.107). Catalysed by uroporphyrin-III C-methyltransferase / precorrin-2 dehydrogenase / sirohydrochlorin ferrochelatase: STBHUCCB_42620; uroporphyrin-III C-methyltransferase: STBHUCCB_35490.
(7) Precorrin 2 <=> Sirohydrochlorin. Precorrin 2 + NAD+ <=> Sirohydrochlorin + NADH + H+ (R03947, EC 1.3.1.76). Catalysed by uroporphyrin-III C-methyltransferase / precorrin-2 dehydrogenase / sirohydrochlorin ferrochelatase: STBHUCCB_42620.
(8) Sirohydrochlorin <=> Siroheme. Siroheme + 2 H+ <=> Fe2+ + Sirohydrochlorin (R02864, EC 4.99.1.4). Catalysed by uroporphyrin-III C-methyltransferase / precorrin-2 dehydrogenase / sirohydrochlorin ferrochelatase: STBHUCCB_42620.

PreQ1 biosynthesis, GTP => 7-Aminomethyl-7-deazaguanine (module M00988, complete in this genome):
(1) GTP <=> Formamidopyrimidine nucleoside triphosphate. Reaction R00428 (STBHUCCB_7080), as in step 1 of module M00126.
(2) Formamidopyrimidine nucleoside triphosphate <=> 2,5-Diaminopyrimidine nucleoside triphosphate. Reaction R05046 (STBHUCCB_7080), as in step 2 of module M00126.
(3) 2,5-Diaminopyrimidine nucleoside triphosphate <=> 2,5-Diamino-6-(5'-triphosphoryl-3',4'-trihydroxy-2'-oxopentyl)-amino-4-oxopyrimidine. Reaction R05048 (STBHUCCB_7080), as in step 3 of module M00126.
(4) 2,5-Diamino-6-(5'-triphosphoryl-3',4'-trihydroxy-2'-oxopentyl)-amino-4-oxopyrimidine <=> 7,8-Dihydroneopterin 3'-triphosphate. Reaction R04639 (STBHUCCB_7080), as in step 4 of module M00126.
(5) 7,8-Dihydroneopterin 3'-triphosphate <=> 6-Carboxy-5,6,7,8-tetrahydropterin. 7,8-Dihydroneopterin 3'-triphosphate + H2O <=> 6-Carboxy-5,6,7,8-tetrahydropterin + Acetaldehyde + Triphosphate (R09959, EC 4.1.2.50). Catalysed by 6-pyruvoyltetrahydropterin/6-carboxytetrahydropterin synthase: STBHUCCB_30020.
(6) 6-Carboxy-5,6,7,8-tetrahydropterin <=> 7-Carboxy-7-carbaguanine. 6-Carboxy-5,6,7,8-tetrahydropterin <=> 7-Carboxy-7-carbaguanine + Ammonia (R10002, EC 4.3.99.3). Catalysed by 7-carboxy-7-deazaguanine synthase: STBHUCCB_30050.
(7) 7-Carboxy-7-carbaguanine <=> 7-Cyano-7-carbaguanine. 2 ATP + Ammonia + 7-Carboxy-7-carbaguanine <=> 2 AMP + 2 Diphosphate + 7-Cyano-7-carbaguanine (R09978, EC 6.3.4.20). Catalysed by 7-cyano-7-deazaguanine synthase: STBHUCCB_25430.
(8) 7-Cyano-7-carbaguanine <=> 7-Aminomethyl-7-carbaguanine. 7-Aminomethyl-7-carbaguanine + 2 NADP+ <=> 7-Cyano-7-carbaguanine + 2 NADPH + 2 H+ (R07605, EC 1.7.1.13). Catalysed by 7-cyano-7-deazaguanine reductase: STBHUCCB_30320.

Shikimate pathway, phosphoenolpyruvate + erythrose-4P => chorismate (module M00022, complete in this genome):
(1) Phosphoenolpyruvate + D-Erythrose 4-phosphate <=> 2-Dehydro-3-deoxy-D-arabino-heptonate 7-phosphate. Phosphoenolpyruvate + D-Erythrose 4-phosphate + H2O <=> 2-Dehydro-3-deoxy-D-arabino-heptonate 7-phosphate + Orthophosphate (R01826, EC 2.5.1.54). Catalysed by 3-deoxy-7-phosphoheptulonate synthase: STBHUCCB_13170, STBHUCCB_22440, STBHUCCB_27710.
(2) 2-Dehydro-3-deoxy-D-arabino-heptonate 7-phosphate <=> 3-Dehydroquinate. 2-Dehydro-3-deoxy-D-arabino-heptonate 7-phosphate <=> 3-Dehydroquinate + Orthophosphate (R03083, EC 4.2.3.4). Catalysed by 3-dehydroquinate synthase: STBHUCCB_42530.
(3) 3-Dehydroquinate <=> 3-Dehydroshikimate. 3-Dehydroquinate <=> 3-Dehydroshikimate + H2O (R03084, EC 4.2.1.10). Catalysed by 3-dehydroquinate dehydratase I: STBHUCCB_13210.
(4) 3-Dehydroshikimate <=> Shikimate. Shikimate + NADP+ <=> 3-Dehydroshikimate + NADPH + H+ (R02413, EC 1.1.1.25). Catalysed by shikimate dehydrogenase: STBHUCCB_43400.
(5) Shikimate <=> Shikimate 3-phosphate. ATP + Shikimate <=> ADP + Shikimate 3-phosphate (R02412, EC 2.7.1.71). Catalysed by shikimate kinase: STBHUCCB_26210, STBHUCCB_42520.
(6) Shikimate 3-phosphate <=> 5-O-(1-Carboxyvinyl)-3-phosphoshikimate. Phosphoenolpyruvate + Shikimate 3-phosphate <=> Orthophosphate + 5-O-(1-Carboxyvinyl)-3-phosphoshikimate (R03460, EC 2.5.1.19). Catalysed by 3-phosphoshikimate 1-carboxyvinyltransferase: STBHUCCB_20730.
(7) 5-O-(1-Carboxyvinyl)-3-phosphoshikimate <=> Chorismate. 5-O-(1-Carboxyvinyl)-3-phosphoshikimate <=> Chorismate + Orthophosphate (R01714, EC 4.2.3.5). Catalysed by chorismate synthase: STBHUCCB_5170.

Citrate cycle, first carbon oxidation, oxaloacetate => 2-oxoglutarate (module M00010, complete in this genome):
(1) Oxaloacetate + Acetyl-CoA <=> Citrate. Citrate + CoA <=> Acetyl-CoA + H2O + Oxaloacetate (R00351, EC 2.3.3.1, 2.3.3.5). Catalysed by citrate synthase: STBHUCCB_22720; 2-methylcitrate synthase: STBHUCCB_26440.
(2) Citrate <=> Isocitrate. Citrate <=> cis-Aconitate + H2O (R01325, EC 4.2.1.3). Catalysed by aconitate hydratase: STBHUCCB_17240; aconitate hydratase 2 / 2-methylisocitrate dehydratase: STBHUCCB_1830. Then: Isocitrate <=> cis-Aconitate + H2O (R01900, EC 4.2.1.3). Catalysed by aconitate hydratase: STBHUCCB_17240; aconitate hydratase 2 / 2-methylisocitrate dehydratase: STBHUCCB_1830. Alternatively: Citrate <=> Isocitrate (R01324, EC 4.2.1.3). Catalysed by aconitate hydratase: STBHUCCB_17240; aconitate hydratase 2 / 2-methylisocitrate dehydratase: STBHUCCB_1830.
(3) Isocitrate <=> 2-Oxoglutarate. Isocitrate + NADP+ <=> Oxalosuccinate + NADPH + H+ (R01899, EC 1.1.1.42). Catalysed by isocitrate dehydrogenase: STBHUCCB_17880. Then: Oxalosuccinate <=> 2-Oxoglutarate + CO2 (R00268, EC 1.1.1.42). Catalysed by isocitrate dehydrogenase: STBHUCCB_17880. Alternatively: Isocitrate + NADP+ <=> 2-Oxoglutarate + CO2 + NADPH + H+ (R00267, EC 1.1.1.42). Catalysed by isocitrate dehydrogenase: STBHUCCB_17880.

Pyridoxal phosphate biosynthesis, erythrose-4P => pyridoxal-P (module M00124, complete in this genome):
(1) D-Erythrose 4-phosphate <=> 4-Phospho-D-erythronate. D-Erythrose 4-phosphate + NAD+ + H2O <=> 4-Phospho-D-erythronate + NADH + H+ (R01825, EC 1.2.1.72). Catalysed by D-erythrose 4-phosphate dehydrogenase: STBHUCCB_31530.
(2) 4-Phospho-D-erythronate <=> 2-Oxo-3-hydroxy-4-phosphobutanoate. 4-Phospho-D-erythronate + NAD+ <=> 2-Oxo-3-hydroxy-4-phosphobutanoate + NADH + H+ (R04210, EC 1.1.1.290). Catalysed by erythronate-4-phosphate dehydrogenase: STBHUCCB_5320.
(3) 2-Oxo-3-hydroxy-4-phosphobutanoate <=> O-Phospho-4-hydroxy-L-threonine. O-Phospho-4-hydroxy-L-threonine + 2-Oxoglutarate <=> 2-Oxo-3-hydroxy-4-phosphobutanoate + L-Glutamate (R05085, EC 2.6.1.52). Catalysed by phosphoserine aminotransferase: STBHUCCB_20740.
(4) O-Phospho-4-hydroxy-L-threonine <=> 2-Amino-3-oxo-4-phosphonooxybutyrate. O-Phospho-4-hydroxy-L-threonine + NAD+ <=> 2-Amino-3-oxo-4-phosphonooxybutyrate + NADH + H+ (R05681, EC 1.1.1.262). Catalysed by 4-hydroxythreonine-4-phosphate dehydrogenase: STBHUCCB_1060.
(5) 2-Amino-3-oxo-4-phosphonooxybutyrate <=> 3-Amino-2-oxopropyl phosphate. 2-Amino-3-oxo-4-phosphonooxybutyrate <=> 3-Amino-2-oxopropyl phosphate + CO2 (R07406, EC 1.1.1.262). Catalysed by 4-hydroxythreonine-4-phosphate dehydrogenase: STBHUCCB_1060.
(6) 3-Amino-2-oxopropyl phosphate <=> Pyridoxine phosphate. 3-Amino-2-oxopropyl phosphate + 1-Deoxy-D-xylulose 5-phosphate <=> Pyridoxine phosphate + Orthophosphate + 2 H2O (R05838, EC 2.6.99.2). Catalysed by pyridoxine 5-phosphate synthase: STBHUCCB_3000.
(7) Pyridoxine phosphate <=> Pyridoxal phosphate. Pyridoxine phosphate + Oxygen <=> Hydrogen peroxide + Pyridoxal phosphate (R00278, EC 1.4.3.5). Catalysed by pyridoxamine 5'-phosphate oxidase: STBHUCCB_14030.

Lysine degradation, bacteria, L-lysine => succinate (module M00956, complete in this genome):
(1) L-Lysine <=> Cadaverine. L-Lysine <=> Cadaverine + CO2 (R00462, EC 4.1.1.18). Catalysed by lysine decarboxylase: STBHUCCB_2580, STBHUCCB_3190.
(2) Cadaverine <=> 5-Aminopentanal. Cadaverine + 2-Oxoglutarate <=> 5-Aminopentanal + L-Glutamate (R12214, EC 2.6.1.82). Catalysed by putrescine aminotransferase: STBHUCCB_33160.
(3) 5-Aminopentanal <=> 5-Aminopentanoate. 5-Aminopentanal + NAD+ + H2O <=> 5-Aminopentanoate + NADH + H+ (R12215, EC 1.2.1.19). Catalysed by aminobutyraldehyde dehydrogenase: STBHUCCB_16040.
(4) 5-Aminopentanoate <=> 5-Oxopentanoate. 5-Aminopentanoate + 2-Oxoglutarate <=> 5-Oxopentanoate + L-Glutamate (R02274, EC 2.6.1.48). Catalysed by 4-aminobutyrate aminotransferase / (S)-3-amino-2-methylpropionate transaminase / 5-aminovalerate transaminase: STBHUCCB_28290.
(5) 5-Oxopentanoate <=> Glutarate. 5-Oxopentanoate + NAD+ + H2O <=> Glutarate + NADH + H+ (R02401, EC 1.2.1.20). Catalysed by succinate-semialdehyde dehydrogenase / glutarate-semialdehyde dehydrogenase: STBHUCCB_28280.
(6) Glutarate + 2-Oxoglutarate <=> (S)-2-Hydroxyglutarate + Succinate. Glutarate + 2-Oxoglutarate + Oxygen <=> (S)-2-Hydroxyglutarate + Succinate + CO2 (R12216, EC 1.14.11.64). Catalysed by glutarate dioxygenase: STBHUCCB_28260.
(7) (S)-2-Hydroxyglutarate <=> 2-Oxoglutarate. (S)-2-Hydroxyglutarate + Quinone <=> 2-Oxoglutarate + Hydroquinone (R12217, EC 1.1.5.13). Catalysed by (S)-2-hydroxyglutarate dehydrogenase: STBHUCCB_28270.

UDP-MurNAc biosynthesis, Fru-6P => UDP-MurNAc (module M00995, complete in this genome):
(1) D-Fructose 6-phosphate <=> D-Glucosamine 6-phosphate. L-Glutamine + D-Fructose 6-phosphate <=> L-Glutamate + D-Glucosamine 6-phosphate (R00768, EC 2.6.1.16). Catalysed by glutamine---fructose-6-phosphate transaminase (isomerizing): STBHUCCB_38480.
(2) D-Glucosamine 6-phosphate <=> alpha-D-Glucosamine 1-phosphate. alpha-D-Glucosamine 1-phosphate <=> D-Glucosamine 6-phosphate (R02060, EC 5.4.2.10). Catalysed by phosphoglucosamine mutase: STBHUCCB_33930.
(3) alpha-D-Glucosamine 1-phosphate <=> N-Acetyl-alpha-D-glucosamine 1-phosphate. Acetyl-CoA + alpha-D-Glucosamine 1-phosphate <=> CoA + N-Acetyl-alpha-D-glucosamine 1-phosphate (R05332, EC 2.3.1.157). Catalysed by bifunctional UDP-N-acetylglucosamine pyrophosphorylase / glucosamine-1-phosphate N-acetyltransferase: STBHUCCB_38470.
(4) N-Acetyl-alpha-D-glucosamine 1-phosphate <=> UDP-N-acetyl-alpha-D-glucosamine. UTP + N-Acetyl-alpha-D-glucosamine 1-phosphate <=> Diphosphate + UDP-N-acetyl-alpha-D-glucosamine (R00416, EC 2.7.7.23). Catalysed by bifunctional UDP-N-acetylglucosamine pyrophosphorylase / glucosamine-1-phosphate N-acetyltransferase: STBHUCCB_38470.
(5) UDP-N-acetyl-alpha-D-glucosamine <=> UDP-N-acetyl-3-(1-carboxyvinyl)-D-glucosamine. Phosphoenolpyruvate + UDP-N-acetyl-alpha-D-glucosamine <=> UDP-N-acetyl-3-(1-carboxyvinyl)-D-glucosamine + Orthophosphate (R00660, EC 2.5.1.7). Catalysed by UDP-N-acetylglucosamine 1-carboxyvinyltransferase: STBHUCCB_34090.
(6) UDP-N-acetyl-3-(1-carboxyvinyl)-D-glucosamine <=> UDP-N-acetylmuramate. UDP-N-acetylmuramate + NAD+ <=> UDP-N-acetyl-3-(1-carboxyvinyl)-D-glucosamine + NADH + H+ (R03191, EC 1.3.1.98). Catalysed by UDP-N-acetylmuramate dehydrogenase: STBHUCCB_36690. Alternatively: UDP-N-acetylmuramate + NADP+ <=> UDP-N-acetyl-3-(1-carboxyvinyl)-D-glucosamine + NADPH + H+ (R03192, EC 1.3.1.98). Catalysed by UDP-N-acetylmuramate dehydrogenase: STBHUCCB_36690.

Methylcitrate cycle (module M00982, complete in this genome):
(1) Oxaloacetate + Propanoyl-CoA <=> 2-Methylcitrate. 2-Methylcitrate + CoA <=> Propanoyl-CoA + Oxaloacetate + H2O (R00931, EC 2.3.3.5). Catalysed by 2-methylcitrate synthase: STBHUCCB_26440.
(2) 2-Methylcitrate <=> 2-Methyl-trans-aconitate. Reaction R11263.
(3) 2-Methyl-trans-aconitate <=> (Z)-But-2-ene-1,2,3-tricarboxylate. Reaction R11264.
* Alternative to steps 2-3: 2-Methylcitrate <=> (Z)-But-2-ene-1,2,3-tricarboxylate. 2-Methylcitrate <=> (Z)-But-2-ene-1,2,3-tricarboxylate + H2O (R04424, EC 4.2.1.79). Catalysed by 2-methylcitrate dehydratase: STBHUCCB_26430.
(4) (Z)-But-2-ene-1,2,3-tricarboxylate <=> (2S,3R)-3-Hydroxybutane-1,2,3-tricarboxylate. (2S,3R)-3-Hydroxybutane-1,2,3-tricarboxylate <=> (Z)-But-2-ene-1,2,3-tricarboxylate + H2O (R04425, EC 4.2.1.99). Catalysed by aconitate hydratase 2 / 2-methylisocitrate dehydratase: STBHUCCB_1830.
(5) (2S,3R)-3-Hydroxybutane-1,2,3-tricarboxylate <=> Succinate. (2S,3R)-3-Hydroxybutane-1,2,3-tricarboxylate <=> Pyruvate + Succinate (R00409, EC 4.1.3.30). Catalysed by isocitrate/methylisocitrate lyase: STBHUCCB_43490; methylisocitrate lyase: STBHUCCB_26450.
(6) Succinate <=> Fumarate. Quinone + Succinate <=> Hydroquinone + Fumarate (R02164, EC 1.3.5.1). Catalysed by succinate dehydrogenase flavoprotein subunit: STBHUCCB_22690; succinate dehydrogenase iron-sulfur subunit: STBHUCCB_22680; succinate dehydrogenase flavoprotein subunit: STBHUCCB_46490; succinate dehydrogenase iron-sulfur subunit: STBHUCCB_46480; succinate dehydrogenase subunit D: STBHUCCB_46460.
(7) Fumarate <=> (S)-Malate. (S)-Malate <=> Fumarate + H2O (R01082, EC 4.2.1.2). Catalysed by fumarate hydratase D: STBHUCCB_13480; fumarate hydratase, class I: STBHUCCB_14220, STBHUCCB_44490; fumarate hydratase, class II: STBHUCCB_14230.
(8) (S)-Malate <=> Oxaloacetate. (S)-Malate + NAD+ <=> Oxaloacetate + NADH + H+ (R00342, EC 1.1.1.37). Catalysed by malate dehydrogenase: STBHUCCB_34620.

Tryptophan biosynthesis, chorismate => tryptophan (module M00023, complete in this genome):
(1) Chorismate <=> Anthranilate. Chorismate + Ammonia <=> Anthranilate + Pyruvate + H2O (R00985, EC 4.1.3.27). Catalysed by anthranilate synthase component I: STBHUCCB_17370; anthranilate synthase/phosphoribosyltransferase: STBHUCCB_17380. Alternatively: Chorismate + L-Glutamine <=> Anthranilate + Pyruvate + L-Glutamate (R00986, EC 4.1.3.27). Catalysed by anthranilate synthase component I: STBHUCCB_17370; anthranilate synthase/phosphoribosyltransferase: STBHUCCB_17380.
